One subsystem of AGORA 1.03 Staphylococcus arlettae CVD059, a genome-scale metabolic model of Staphylococcus arlettae CVD059: 7 reactions and 9 genes.

1. Oxaloacetate Decarboxylase, EC 1.1.1.38, 1.1.1.40, 4.1.1.3
   proton + Oxaloacetate → carbon dioxide + pyruvate  (cytosol)
   Genes: g.25560.CDS.2500

2. Propanoate:CoA ligase (AMP-forming) irreversible
   ATP + proton + propionate → Propinol adenylate + Diphosphate  (cytosol)
   Genes: g.25560.CDS.1464

3. Propinol Adenylate:Coa Ligase (AMP-Forming) Ec:6.2.1.17 Ec:6.2.1.1
   Propinol adenylate + Coenzyme A ⇌ AMP + proton + Propanoyl-CoA  (cytosol)
   Genes: g.25560.CDS.1464

4. D-Glyceraldehyde:NAD+ Oxidoreductase Ec:1.2.1.3
   D-Glyceraldehyde + Water + Nicotinamide adenine dinucleotide ⇌ D-glycerate + 2 proton + Nicotinamide adenine dinucleotide - reduced  (cytosol)
   Genes: g.25560.CDS.285 or g.25560.CDS.1442 or g.25560.CDS.653 or g.25560.CDS.874

5. ATP:(R)-Glycerate 3-Phosphotransferase Ec:2.7.1.31
   ATP + D-glycerate → 3-Phospho-D-glycerate + ADP + proton  (cytosol)
   Genes: g.25560.CDS.1061 or g.25560.CDS.1901

6. Isocitrate:NADP+ Oxidoreductase (Decarboxylating) Ec:1.1.1.42
   Isocitrate + Nicotinamide adenine dinucleotide phosphate ⇌ oxalatosuccinate(3-) + proton + Nicotinamide adenine dinucleotide phosphate - reduced  (cytosol)
   Genes: g.25560.CDS.1178

7. Oxalosuccinate:NADP+ Oxidoreductase (Decarboxylating) Ec:1.1.1.42
   oxalatosuccinate(3-) + proton → 2-Oxoglutarate + carbon dioxide  (cytosol)
   Genes: g.25560.CDS.1178

Subsystem: Unassigned